CS_bin_15_pep (JianfengLiu1/Biohydrogen_GEMs_iMeta): Fatty Acid Metabolism
Organism: an organism or community that the file does not name
8 reactions.
The model file names no subsystems; reactions are grouped by the subsystem or pathway that their identifiers have in BiGG, VMH, KEGG or MetaCyc, so a group may be only a fragment of its pathway.

- FAD + Tetradecenoyl-CoA (n-C14:1CoA) <=> FADH2 + Trans cis tetradeca 2 7 dienoyl CoA in the cytosol. Acyl CoA dehydrogenase  cis tetradec 7 enoyl CoA, no gene assigned.
- CoA + FAD + NAD+ + Octanoyl-CoA (n-C8:0CoA) + 2 H+ => Acetyl-CoA + FADH2 + Hexacosanoyl-CoA + NADH in the cytosol. FAD_11, no gene assigned.
- CoA + FAD + Hexacosanoyl-CoA + NAD+ => Acetyl-CoA + Butanoyl-CoA + FADH2 + NADH + 2 H+ in the cytosol. FAD_12, no gene assigned.
- Butanoyl-CoA + CoA + FAD + 3 H2O + NAD+ => 2 Acetyl-CoA + FADH2 + 3 H+ + NADH in the cytosol. FAD_13, no gene assigned.
- ATP + 7 CoA + 6 FAD + 6 H2O + 6 NAD+ + Tetradecanoate (n-C14:0) => 7 Acetyl-CoA + AMP + 6 FADH2 + 6 H+ + 6 NADH + Diphosphate in the cytosol. Fatty acid oxidation (tetradecanoate), no gene assigned. MetaNetX MNXR99245.
- ATP + 9 CoA + 8 FAD + 8 H2O + 8 NAD+ + Octadecanoate (n-C18:0) => 9 Acetyl-CoA + AMP + 8 FADH2 + 8 H+ + 8 NADH + Diphosphate in the cytosol. Fatty acid oxidation (octadecanoate), no gene assigned. MetaNetX MNXR99259.
- Decanoate (n-C10:0) + 3 H+ + Malonyl CoA + 2 NADPH => CO2 + CoA + Dodecanoate (n-C12:0) + H2O + 2 NADP+ in the cytosol. Fatty acid synthase  n C120 (EC 2.3.1.85), no gene assigned. MetaNetX MNXR99386.
- 4 H+ + Malonyl CoA + 3 NADPH + O2 + Tetradecanoate (n-C14:0) => CO2 + CoA + 3 H2O + Hexadecenoate (n-C16:1) + 3 NADP+ in the cytosol. Fatty acid synthase  n C161, no gene assigned. MetaNetX MNXR99400.